KBase model GCF_000299335.2: Vitamin B6 metabolism
Organism: Isoalcanivorax pacificus W11-5
10 reactions and 7 genes.
The model file names no subsystems; reactions are grouped by the subsystem or pathway that their identifiers have in BiGG, VMH, KEGG or MetaCyc, so a group may be only a fragment of its pathway.

1. pyridoxine 5'-phosphate synthase, EC 2.6.99.2
   1-deoxy-D-xylulose5-phosphate + 3-Amino-2-oxopropyl phosphate → 2 H2O + Phosphate + H+ + Pyridoxine phosphate  (cytosol)
   Genes: S7S_RS12455
   KEGG R05838

2. ATP:pyridoxine 5'-phosphotransferase, EC 2.7.1.-, 2.7.1.35
   ATP + Pyridoxol ⇌ ADP + H+ + Pyridoxine phosphate  (cytosol)
   Genes: S7S_RS16305
   KEGG R01909

3. D-erythrose 4-phosphate:NAD+ oxidoreductase, EC 1.2.1.72
   H2O + NAD + D-Erythrose4-phosphate → NADH + 2 H+ + 4-Phosphoerythronate  (cytosol)
   Genes: S7S_RS00855
   KEGG R01825

4. 4-phospho-D-erythronate:NAD+ 2-oxidoreductase, EC 1.1.1.290
   NAD + 4-Phosphoerythronate ⇌ NADH + H+ + 2-Oxo-3-hydroxy-4-phosphobutanoate  (cytosol)
   Genes: S7S_RS07515
   KEGG R04210

5. O-Phospho-4-hydroxy-L-threonine:2-oxoglutarate aminotransferase, EC 2.6.1.52
   2-Oxoglutarate + 4-(Phosphonooxy)-threonine ⇌ L-Glutamate + 2-Oxo-3-hydroxy-4-phosphobutanoate  (cytosol)
   Genes: S7S_RS10815
   KEGG R05085

6. NAD-dependent threonine 4-phosphate dehydrogenase, EC 1.1.1.262
   NAD + 4-(Phosphonooxy)-threonine ⇌ NADH + H+ + 2-Amino-3-oxo-4-phosphonooxybutyrate  (cytosol)
   Genes: S7S_RS14995
   KEGG R05681

7. ATP:pyridoxal 5'-phosphotransferase, EC 2.7.1.35
   ATP + Pyridoxal ⇌ ADP + Pyridoxal phosphate + H+  (cytosol)
   Genes: S7S_RS16305
   KEGG R00174

8. O-Phospho-4-hydroxy-L-threonine phospho-lyase (adding water), EC 4.2.3.1
   H2O + 4-(Phosphonooxy)-threonine → Phosphate + 4-Hydroxy-L-threonine  (cytosol)
   Genes: S7S_RS04255
   KEGG R05086

9. ATP:pyridoxal 5'-phosphotransferase, EC 2.7.1.35
   ATP + PM ⇌ ADP + H+ + Pyridoxamine phosphate  (cytosol)
   Genes: S7S_RS16305
   KEGG R02493

10. Pyridoxal 5-phosphate synthase
   L-Glutamine + Glyceraldehyde3-phosphate + D-Ribulose5-phosphate → 3 H2O + Phosphate + Pyridoxal phosphate + L-Glutamate + H+  (cytosol)